Pathway: Biosynthesis of unsaturated fatty acids - Cellulomonas sp. JZ18
KEGG pathway cej01040
Organism: Cellulomonas sp. JZ18 (Prokaryotes > Bacteria > Actinomycetota > Cellulomonas)
Genes are placed on KEGG's reference pathway by orthology. The organism may not use every step.
Only part of this genome's gene assignments is listed here.
Class: Metabolism > Lipid metabolism

## Reactions
(6Z,9Z,12Z,15Z,18Z,21Z)-Tetracosahexaenoyl-CoA => (2E,6Z,9Z,12Z,15Z,18Z,21Z)-Tetracosaheptaenoyl-CoA. (6Z,9Z,12Z,15Z,18Z,21Z)-Tetracosahexaenoyl-CoA + Oxygen <=> (2E,6Z,9Z,12Z,15Z,18Z,21Z)-Tetracosaheptaenoyl-CoA + Hydrogen peroxide (R07934, EC 1.3.3.6). Catalysed by acyl-CoA oxidase: GC089_03085.
(6Z,9Z,12Z,15Z,18Z)-Tetracosapentaenoyl-CoA => (2E,6Z,9Z,12Z,15Z,18Z)-Tetracosahexaenoyl-CoA. (6Z,9Z,12Z,15Z,18Z)-Tetracosapentaenoyl-CoA + Oxygen <=> (2E,6Z,9Z,12Z,15Z,18Z)-Tetracosahexaenoyl-CoA + Hydrogen peroxide (R07950, EC 1.3.3.6). Catalysed by acyl-CoA oxidase: GC089_03085.
